# Nicotinate and nicotinamide metabolism - Paenibacillus polymyxa SQR-21
KEGG pathway ppq00760
Organism: Paenibacillus polymyxa SQR-21 (Prokaryotes > Bacteria > Bacilli > Paenibacillus)
Derived from the reference map by orthology, which does not show that the pathway is active here.
Class: Metabolism > Metabolism of cofactors and vitamins

## NAD biosynthesis, aspartate => quinolinate => NAD (module M00115, complete in this genome)
1) L-Aspartate => Iminoaspartate. L-Aspartate + Oxygen <=> Iminoaspartate + Hydrogen peroxide (R00481, EC 1.4.3.16). Catalysed by L-aspartate oxidase: nadB (PPSQR21_000590).
2) Iminoaspartate => Quinolinate. Quinolinate + 2 H2O + Orthophosphate <=> Iminoaspartate + Glycerone phosphate (R04292, EC 2.5.1.72). Catalysed by quinolinate synthase: nadA (PPSQR21_022760).
3) Quinolinate => Nicotinate D-ribonucleotide. Nicotinate D-ribonucleotide + Diphosphate + CO2 <=> Quinolinate + 5-Phospho-alpha-D-ribose 1-diphosphate (R03348, EC 2.4.2.19). Catalysed by nicotinate-nucleotide pyrophosphorylase (carboxylating): nadC (PPSQR21_000600).
4) Nicotinate D-ribonucleotide <=> Deamino-NAD+. ATP + Nicotinate D-ribonucleotide <=> Diphosphate + Deamino-NAD+ (R03005, EC 2.7.7.18). Catalysed by nicotinate-nucleotide adenylyltransferase: nadD (PPSQR21_034550).
5) Deamino-NAD+ => NAD+. ATP + Deamino-NAD+ + Ammonia <=> AMP + Diphosphate + NAD+ (R00189, EC 6.3.1.5). Catalysed by NAD+ synthase: nadE (PPSQR21_007480).

## Further reactions
- Nicotinate D-ribonucleotide <=> Nicotinate. Nicotinate D-ribonucleotide + Diphosphate + ADP + Orthophosphate <=> Nicotinate + 5-Phospho-alpha-D-ribose 1-diphosphate + ATP + H2O + H+ (R01724, EC 6.3.4.21). Catalysed by nicotinate phosphoribosyltransferase: pncB (PPSQR21_020560).
- Nicotinate D-ribonucleotide => Nicotinate D-ribonucleoside. Nicotinate D-ribonucleotide + H2O <=> Nicotinate D-ribonucleoside + Orthophosphate (R03346, EC 3.1.3.5). Catalysed by 5'-nucleotidase / UDP-sugar diphosphatase: PPSQR21_011300.
- Nicotinate D-ribonucleoside <=> Nicotinate. Nicotinate D-ribonucleoside + Orthophosphate <=> Nicotinate + alpha-D-Ribose 1-phosphate + H+ (R02295, EC 2.4.2.1). Catalysed by purine-nucleoside phosphorylase: pnp (PPSQR21_006250), PPSQR21_029660; purine-nucleoside phosphorylase: deoD (PPSQR21_044000).
- Nicotinamide D-ribonucleotide <=> NAD+. ATP + Nicotinamide D-ribonucleotide <=> Diphosphate + NAD+ (R00137, EC 2.7.7.18). Catalysed by nicotinate-nucleotide adenylyltransferase: nadD.
- NAD+ => NADP+. ATP + NAD+ <=> ADP + NADP+ (R00104, EC 2.7.1.23). Catalysed by NAD+ kinase: PPSQR21_041800.
- NAD+ => Nicotinamide. NAD+ + Histone N6-acetyl-L-lysine + H2O <=> Nicotinamide + Histone-L-lysine + O-Acetyl-ADP-ribose + H+ (R10633, EC 2.3.1.286). Catalysed by NAD-dependent protein deacetylase/lipoamidase: sIR2 (PPSQR21_037940).
- NAD+ => Nicotinamide. NAD+ + Protein N6-acetyl-L-lysine + H2O <=> Nicotinamide + Protein lysine + O-Acetyl-ADP-ribose + H+ (R10634, EC 2.3.1.286). Catalysed by NAD-dependent protein deacetylase/lipoamidase: sIR2.
- Nicotinamide D-ribonucleotide => Nicotinamide-beta-riboside. Nicotinamide D-ribonucleotide + H2O <=> Nicotinamide-beta-riboside + Orthophosphate (R02323, EC 3.1.3.5). Catalysed by 5'-nucleotidase / UDP-sugar diphosphatase: PPSQR21_011300.
- Nicotinamide-beta-riboside <=> Nicotinamide. Nicotinamide-beta-riboside + Orthophosphate <=> Nicotinamide + alpha-D-Ribose 1-phosphate (R02294, EC 2.4.2.1). Catalysed by purine-nucleoside phosphorylase: pnp, PPSQR21_029660; purine-nucleoside phosphorylase: deoD.

## Modules complete in this genome
- NAD biosynthesis, aspartate => quinolinate => NAD (M00115)
